Cardiolipin Biosynthesis CL(i-14:0/i-18:0/a-21:0/22:0) (SMP0523525)

Organism: Mus musculus
Category: Metabolite Pathway / Metabolic

Reactions among these elements
1. Dihydroxyacetone phosphate + NADH => Glycerol 3-phosphate + NAD; enzyme: Glycerol-3-phosphate dehydrogenase [NAD(+)], cytoplasmic (Gpd1)
2. Isotetradecanoyl-CoA + Glycerol 3-phosphate => Coenzyme A + LysoPA(i-14:0/0:0); enzyme: Glycerol-3-phosphate acyltransferase

Proteins
Glycerol-3-phosphate dehydrogenase [NAD(+)], cytoplasmic (Gpd1, P13707); Glycerol-3-phosphate dehydrogenase [NAD(+)], cytoplasmic (Gpd1, Q5DTS5); 1-Acyl-sn-glycerol-3-phosphate acyltransferase epsilon (Agpat5, Q9D1E8); 1-acyl-sn-glycerol-3-phosphate acyltransferase epsilon (Agpat5, Q8CGN6); Phosphatidate cytidylyltransferase 2 (Cds2, Q99L43); Phosphatidate cytidylyltransferase 2 (Cds2, Q6NSU1); CDP-diacylglycerol--glycerol-3-phosphate 3-phosphatidyltransferase, mitochondrial (Pgs1, Q8BHF7); CDP-diacylglycerol--glycerol-3-phosphate 3-phosphatidyltransferase, mitochondrial (Pgs1, Q8R4R7); Phosphatidylglycerophosphatase and protein-tyrosine phosphatase 1 (Ptpmt1, Q66GT5); Phosphatidylglycerophosphatase and protein-tyrosine phosphatase 1 (Ptpmt1, Q9D622); Glycerol-3-phosphate acyltransferase; Cardiolipin synthase

Genes in the diagram
Gpam, Crls1

Metabolites
CDP-DG(i-14:0/i-18:0); Coenzyme A; Cytidine monophosphate; Cytidine triphosphate; Dihydroxyacetone phosphate; Glycerol 3-phosphate; Hydrogen Ion; Isooctadecanoyl-CoA; Isotetradecanoyl-CoA; LysoPA(i-14:0/0:0); NAD; NADH; PG(16:0/16:0); Phosphate; Pyrophosphate; Water

Summary
Cardiolipin (CL) is an important component of the inner mitochondrial membrane where it constitutes about 20% of the total lipid composition. It is essential for the optimal function of numerous enzymes that are involved in mitochondrial energy metabolism (Wikipedia). Cardiolipin biosynthesis occurs mainly in the mitochondria, but there also exists an alternative synthesis route for CDP-diacylglycerol that takes place in the endoplasmic reticulum. This second route may supplement this pathway. All membrane-localized enzymes are coloured dark green in the image. First, dihydroxyacetone phosphate (or glycerone phosphate) from glycolysis is used by the cytosolic enzyme glycerol-3-phosphate dehydrogenase [NAD(+)] to synthesize sn-glycerol 3-phosphate. Second, the mitochondrial outer membrane enzyme glycerol-3-phosphate acyltransferase esterifies an acyl-group to the sn-1 position of sn-glycerol 3-phosphate to form 1-acyl-sn-glycerol 3-phosphate (lysophosphatidic acid or LPA). Third, the enzyme 1-acyl-sn-glycerol-3-phosphate acyltransferase converts LPA into phosphatidic acid (PA or 1,2-diacyl-sn-glycerol 3-phosphate) by esterifying an acyl-group to the sn-2 position of the glycerol backbone. PA is then transferred to the inner mitochondrial membrane to continue cardiolipin synthesis. Fourth, magnesium-dependent phosphatidate cytidylyltransferase catalyzes the conversion of PA into CDP-diacylglycerol. Fifth, CDP-diacylglycerol--glycerol-3-phosphate 3-phosphatidyltransferase synthesizes phosphatidylglycerophosphate (PGP). Sixth, phosphatidylglycerophosphatase and protein-tyrosine phosphatase dephosphorylates PGP to form phosphatidylglycerol (PG). Last, cardiolipin synthase catalyzes the synthesis of cardiolipin by transferring a phosphatidyl group from a second CDP-diacylglycerol to PG. It requires a divalent metal cation cofactor.

References
PMID 3027100, PMID 3755721, PMID 3015943, PMID 1721057, PMID 16682971, PMID 16141072